One subsystem of Path2Models BMID000000140560, a genome-scale metabolic model of Geobacillus thermoleovorans CCB_US3_UF5: 12 reactions and 27 genes.
The model assigns no subsystems; reactions are grouped by the KEGG pathway of their KEGG reaction, so a group may be only a fragment of its pathway. Arrows are two-way because the pipeline did not curate directions.

- H2O + crotonoyl-CoA(4-) <=> (S)-3-hydroxybutanoyl-CoA(4-) in the intracellular. (S)-3-Hydroxybutanoyl-CoA hydro-lyase (EC 4.2.1.-, 4.2.1.116, 4.2.1.17, 4.2.1.55), encoded by GTCCBUS3UF5_23130 or GTCCBUS3UF5_30250 or MetaCyc_GJY8_1346_MONOMER or MetaCyc_GJY8_1902_MONOMER or MetaCyc_GJY8_2000_MONOMER or MetaCyc_GJY8_2046_MONOMER or MetaCyc_GJY8_2265_MONOMER or MetaCyc_GJY8_2372_MONOMER or MetaCyc_GJY8_2373_MONOMER or MetaCyc_GJY8_3089_MONOMER or MetaCyc_GJY8_3187_MONOMER.
- H(+) + acetoacetyl-CoA(4-) + NADPH <=> (S)-3-hydroxybutanoyl-CoA(4-) + NADP(+) in the intracellular. (S)-3-Hydroxybutanoyl-CoA:NADP+ oxidoreductase (EC 1.1.1.157, 1.1.1.35), encoded by GTCCBUS3UF5_15180 or GTCCBUS3UF5_23100 or GTCCBUS3UF5_38150 or GTCCBUS3UF5_33680.
- CoA + acetoacetyl-CoA(4-) <=> 2 acetyl-CoA(4-) in the intracellular. Acetyl-CoA:acetyl-CoA C-acetyltransferase (EC 2.3.1.16, 2.3.1.9), encoded by GTCCBUS3UF5_19200 or GTCCBUS3UF5_38170.
- H(+) + NADH(2-) + acetyl-CoA(4-) <=> CoA + acetaldehyde + NAD(+) in the intracellular. acetaldehyde:NAD+ oxidoreductase (CoA-acetylating) (EC 1.2.1.10), encoded by MetaCyc_GJY8_235_MONOMER or MetaCyc_GJY8_876_MONOMER or MetaCyc_GJY8_2371_MONOMER or MetaCyc_GJY8_2401_MONOMER or MetaCyc_GJY8_3664_MONOMER.
- 2-Hydroxymuconate semialdehyde + H2O + NAD(+) <=> H(+) + NADH(2-) + (3E)-2-oxohex-3-enedioate in the intracellular. 2-Hydroxymuconate semialdehyde:NAD+ 6-oxidoreductase (EC 1.2.1.-, 1.2.1.32, 1.2.1.85), encoded by MetaCyc_GJY8_3468_MONOMER.
- (3E)-2-oxohex-3-enedioate <=> (3E)-2-oxohex-3-enedioate in the intracellular. R03966 (EC 5.3.2.-, 5.3.2.6), encoded by GTCCBUS3UF5_38300 or MetaCyc_GJY8_3910_MONOMER.
- H(+) + (3E)-2-oxohex-3-enedioate <=> CO(2) + 2-Hydroxy-2,4-pentadienoate in the intracellular. 4-Oxalocrotonate carboxy-lyase (EC 4.1.1.77), no gene assigned.
- H(+) + 2-(carboxylatomethyl)-5-oxo-2,5-dihydro-2-furoate(2-) <=> CO(2) + 5-oxo-4,5-dihydro-2-furylacetate in the intracellular. 4-Carboxymuconolactone carboxy-lyase (EC 4.1.1.44), encoded by MetaCyc_GJY8_3435_MONOMER.
- H2O + 5-oxo-4,5-dihydro-2-furylacetate <=> H(+) + 3-oxoadipate in the intracellular. 4-carboxymethylbut-3-en-4-olide enol-lactonohydrolase (EC 3.1.1.24), no gene assigned.
- H(+) + 3-carboxy-cis,cis-muconate(3-) <=> 2-(carboxylatomethyl)-5-oxo-2,5-dihydro-2-furoate(2-) in the intracellular. 2-Carboxy-2,5-dihydro-5-oxofuran-2-acetate lyase (decyclizing) (EC 5.5.1.2), encoded by MetaCyc_GJY8_389_MONOMER.
- 2 H(+) + 3-carboxy-cis,cis-muconate(3-) <=> 3,4-dihydroxybenzoate + dioxygen in the intracellular. Protocatechuate:oxygen 3,4-oxidoreductase (decyclizing) (EC 1.13.11.3), no gene assigned.
- diphosphate(3-) + AMP + benzoyl-CoA <=> CoA + benzoate + ATP in the intracellular. benzoate:CoA ligase (AMP-forming) (EC 6.2.1.25), no gene assigned.

Subsystem: Benzoate degradation